Organism: Saccharomyces cerevisiae
Category: Metabolite Pathway / Metabolic

Description
The biosynthesis of cardiolipin (CL) begins in the endoplasmic reticulum. Glycerone phosphate interacts with an NADPH resulting in the release of NADP and glycerol 3-phosphate. Glycerol 3-phosphate reacts with glycerol-3-phosphate O-acyltransferase resulting in the release of 1-acyl-sn-glycerol 3-phosphate (lysophosphatidic acid or LysoPA). The resulting compound reacts with an acyl-CoA via lysophosphatidate acyltransferase, resulting in the release of a phosphatidic acid (PA or 1,2-diacyl-sn-glycerol 3-phosphate). Phosphatidic acid is transported to the mitochondrial outer membrane. Once in, it gets transported into the mitochondrial inner membrane. The phosphatidic acid reacts with cytidine triphosphate through a phosphatidate cytidyltransferase resulting in the release of a CDP-diacylglycerol (CDP-DG). The resulting compound reacts with a glycerol 3-phosphate through a CDP-diacylglycerol-glycerol-3-phosphate 3-phosphatidyltransferase resulting in the release of cytidine monophosphate and phosphatidylglycerophosphate (PGP). PGP reacts with phosphatidylglycerophosphatase GEP4 resulting in the release of phosphatidylglycerol (PG). PG reacts with a CDP-DG through a cardiolipin synthase resulting in the release of CL and cytidine monophosphate. Cardiolipin remodelling begins with the removal of an acyl chain to form 1-monolysocardiolipin (1-MLCL) via the lipase Cld1p. This is followed by the enzyme Taz1p transferring an acyl chain from a phospholipid (e.g. phosphatidylcholine) to reform cardiolipin.

Proteins
Glycerol-3-phosphate O-acyltransferase 2 (GPT2, P36148); Glycerol-3-phosphate O-acyltransferase 1 (SCT1, P32784); acyl-CoA:lyso-phospholipid acyltransferase (ALE1, Q08548); Probable 1-acyl-sn-glycerol-3-phosphate acyltransferase (SLC1, P33333); Lipase 4 (TGL4, P36165); Lysophosphatidic acid:oleoyl-CoA acyltransferase 1 (LOA1, Q06508); Lipase 5 (TGL5, Q12043); CDP-diacylglycerol--glycerol-3-phosphate 3-phosphatidyltransferase (PGS1, P25578); Phosphatidate cytidylyltransferase, mitochondrial (TAM41, P53230); Phosphatidylglycerophosphatase GEP4, mitochondrial (GEP4, P38812); Protein UPS1, mitochondrial (UPS1, Q05776); Mitochondrial distribution and morphology protein 34 (MDM34, P53083); Phosphatidate cytidylyltransferase (CDS1, P38221); Mitochondrial distribution and morphology protein 35 (MDM35, O60200); Maintenance of mitochondrial morphology protein 1 (MMM1, P41800); Mitochondrial distribution and morphology protein 10 (MDM10, P18409); Mitochondrial distribution and morphology protein 12 (MDM12, Q92328); Cardiolipin synthase (CMP-forming) (CRD1, Q07560); lipase Cldp1 (CENPK1137D_3078, N1P9W4); transacylase Taz1p (CENPK1137D_1833, N1NWI7)

Metabolites
(2E)-Hexadecenoyl-CoA; 1-MLCL(0:0/16:0/16:0/16:0); 1-palmitoylglycerol 3-phosphate; 2-MLCL(16:0/16:0/16:0/0:0); CDP-DG(14:1(9Z)/15:0); CDP-DG(16:1(11Z)/23:1(9Z)); CL(14:1(9Z)/15:0/16:1(11Z)/23:1(9Z)); Coenzyme A; Cytidine monophosphate; Cytidine triphosphate; Glycerol 3-phosphate; Glycerone phosphate; Hydrogen Ion; NADP; NADPH; PA(14:1(9Z)/15:0); PG(16:0/16:0); PGP(16:0/16:0); Palmityl-CoA; Phosphate; Pyrophosphate; Water

Reactions
1. Hydrogen Ion + Glycerone phosphate + NADPH => NADP + Glycerol 3-phosphate
2. (2E)-Hexadecenoyl-CoA + Glycerol 3-phosphate => Coenzyme A + 1-palmitoylglycerol 3-phosphate; enzyme: Glycerol-3-phosphate O-acyltransferase (GPT2, SCT1)
3. Palmityl-CoA + 1-palmitoylglycerol 3-phosphate => Coenzyme A + PA(14:1(9Z)/15:0); enzyme: oleoyl-CoA: lysophosphatidate acyltransferase (LOA1, ALE1, TGL4, SLC1, TGL5)
4. Transport: PA(14:1(9Z)/15:0) [Endoplasmic Reticulum] => PA(14:1(9Z)/15:0) [Mitochondrial Outer Membrane]; transporter: ERMES COMPLEX (MMM1, MDM12, MDM10, MDM34)
5. Transport: PA(14:1(9Z)/15:0) [Mitochondrial Outer Membrane] => PA(14:1(9Z)/15:0) [Inner Membrane]; transporter: Ups1/Mdm35p heterodimer (UPS1, MDM35)
6. Cytidine triphosphate + Hydrogen Ion + PA(14:1(9Z)/15:0) => CDP-DG(14:1(9Z)/15:0) + Pyrophosphate; enzyme: Phosphatidate cytidylyltransferase (CDS1, TAM41); EC 2.7.7.41
7. CDP-DG(14:1(9Z)/15:0) + Glycerol 3-phosphate => Cytidine monophosphate + PGP(16:0/16:0) + Hydrogen Ion; enzyme: CDP-diacylglycerol--glycerol-3-phosphate 3-phosphatidyltransferase (PGS1); EC 2.7.8.5
8. Water + PGP(16:0/16:0) => PG(16:0/16:0) + Phosphate; enzyme: Phosphatidylglycerophosphatase GEP4, mitochondrial (GEP4); EC 3.1.3.27
9. CDP-DG(16:1(11Z)/23:1(9Z)) + PG(16:0/16:0) => Cytidine monophosphate + Hydrogen Ion + CL(14:1(9Z)/15:0/16:1(11Z)/23:1(9Z)); enzyme: Cardiolipin synthase (CMP-forming) (CRD1); EC 2.7.8.41
10. CL(14:1(9Z)/15:0/16:1(11Z)/23:1(9Z)) => CL(14:1(9Z)/15:0/16:1(11Z)/23:1(9Z)) (the change is not specified)
11. CL(14:1(9Z)/15:0/16:1(11Z)/23:1(9Z)) => 1-MLCL(0:0/16:0/16:0/16:0); enzyme: lipase Cldp1 (CENPK1137D_3078)
12. 1-MLCL(0:0/16:0/16:0/16:0) => 2-MLCL(16:0/16:0/16:0/0:0)
13. 2-MLCL(16:0/16:0/16:0/0:0) => 2-MLCL(16:0/16:0/16:0/0:0) (the change is not specified)
14. 2-MLCL(16:0/16:0/16:0/0:0) => CL(14:1(9Z)/15:0/16:1(11Z)/23:1(9Z)); enzyme: transacylase Taz1p (CENPK1137D_1833)

References
PMID 8196651, PMID 7961476, PMID 15210723, PMID 7476212, PMID 8789261, PMID 9169874, PMID 11544256, PMID 8196765, PMID 24374639, PMID 7608137, PMID 1332308, PMID 8972579, PMID 8203164

Pathway: Cardiolipin Biosynthesis CL(14:1(9Z)/15:0/16:1(11Z)/23:1(9Z)) (SMP0009919, PW010777)